One subsystem of MAG1 (Sahak212/metabolic_models), a genome-scale metabolic model of an organism or community that the file does not name: 3 reactions and 2 genes.

reaction | equation | compartment | EC | gene rule | PMID
ATP:riboflavin 5'-phosphotransferase | Riboflavin + ATP -> H+ + ADP + FMN | cytosol | 2.7.1.26 | - | -
FMNH2:NAD+ oxidoreductase | 2 H+ + NADH + FMN -> NAD + FMNH2 | cytosol | 1.5.1.39 | gnl_Prokka_MAG1_2_713601_714209 or gnl_Prokka_MAG1_2_1518124_1517564 | -
FMNH2:NADP+ oxidoreductase | 2 H+ + NADPH + FMN -> NADP + FMNH2 | cytosol | 1.5.1.39 | gnl_Prokka_MAG1_2_713601_714209 | -

Genes: gnl_Prokka_MAG1_2_713601_714209, gnl_Prokka_MAG1_2_1518124_1517564

Subsystem: 5,6-dimethylbenzimidazole biosynthesis I (aerobic)